Transport in Saccharomyces cerevisiae S288C (part 10 of 43)
Subsystem of modelSCE_galactosidase (edkerk/pcSecYeastSpecies), a genome-scale metabolic model of Saccharomyces cerevisiae S288C. It holds 9745 reactions and 290 genes.
The model file names no subsystems; reactions are grouped by the subsystem or pathway that their identifiers have in BiGG, VMH, KEGG or MetaCyc, so a group may be only a fragment of its pathway.

- YBL030C_folding [mitochondrion] -> r_1110_1_rvs_complex [cytoplasm]. r_1110_1_rvs_complex_formation, no gene assigned.
- YBR085W_folding [mitochondrion] -> r_1110_2_fwd_complex [cytoplasm]. r_1110_2_fwd_complex_formation, no gene assigned.
- YBR085W_folding [mitochondrion] -> r_1110_2_rvs_complex [cytoplasm]. r_1110_2_rvs_complex_formation, no gene assigned.
- YMR056C_folding [mitochondrion] -> r_1110_3_fwd_complex [cytoplasm]. r_1110_3_fwd_complex_formation, no gene assigned.
- YMR056C_folding [mitochondrion] -> r_1110_3_rvs_complex [cytoplasm]. r_1110_3_rvs_complex_formation, no gene assigned.
- YMR241W_folding [mitochondrion] -> r_1112_fwd_complex [cytoplasm]. r_1112_fwd_complex_formation, no gene assigned.
- YMR241W_folding [mitochondrion] -> r_1112_rvs_complex [cytoplasm]. r_1112_rvs_complex_formation, no gene assigned.
- YPR021C_folding [mitochondrion] -> r_1118_complex [cytoplasm]. r_1118_complex_formation, no gene assigned.
- YOR100C_folding [mitochondrion] -> r_1120_complex [cytoplasm]. r_1120_complex_formation, no gene assigned.
- YBR291C_folding [mitochondrion] -> r_1126_fwd_complex [cytoplasm]. r_1126_fwd_complex_formation, no gene assigned.
- YBR291C_folding [mitochondrion] -> r_1126_rvs_complex [cytoplasm]. r_1126_rvs_complex_formation, no gene assigned.
- YBR291C_folding [mitochondrion] -> r_1127_fwd_complex [cytoplasm]. r_1127_fwd_complex_formation, no gene assigned.
- YBR291C_folding [mitochondrion] -> r_1127_rvs_complex [cytoplasm]. r_1127_rvs_complex_formation, no gene assigned.
- YBR291C_folding [mitochondrion] -> r_1128_fwd_complex [cytoplasm]. r_1128_fwd_complex_formation, no gene assigned.
- YBR291C_folding [mitochondrion] -> r_1128_rvs_complex [cytoplasm]. r_1128_rvs_complex_formation, no gene assigned.
- YHR002W_folding [mitochondrion] -> r_1129_complex [cytoplasm]. r_1129_complex_formation, no gene assigned.
- YBR192W_folding [mitochondrion] -> r_1130_complex [cytoplasm]. r_1130_complex_formation, no gene assigned.
- YBR192W_folding [mitochondrion] -> r_1131_complex [cytoplasm]. r_1131_complex_formation, no gene assigned.
- YIL134W_folding [mitochondrion] -> r_1151_complex [cytoplasm]. r_1151_complex_formation, no gene assigned.
- YPL189W_folding [endoplasmic reticulum] -> r_1171_3_complex [cytoplasm]. r_1171_3_complex_formation, no gene assigned.
- YDL198C_folding [mitochondrion] -> r_1175_complex [cytoplasm]. r_1175_complex_formation, no gene assigned.
- YJL133W_folding [mitochondrion] -> r_1179_1_complex [cytoplasm]. r_1179_1_complex_formation, no gene assigned.
- YKR052C_folding [mitochondrion] -> r_1179_2_complex [cytoplasm]. r_1179_2_complex_formation, no gene assigned.
- YDR508C_folding [mitochondrion] -> r_1186_2_fwd_complex [cytoplasm]. r_1186_2_fwd_complex_formation, no gene assigned.
- YDR508C_folding [mitochondrion] -> r_1186_2_rvs_complex [cytoplasm]. r_1186_2_rvs_complex_formation, no gene assigned.
- YDR508C_folding [mitochondrion] -> r_1192_5_fwd_complex [cytoplasm]. r_1192_5_fwd_complex_formation, no gene assigned.
- YDR508C_folding [mitochondrion] -> r_1192_5_rvs_complex [cytoplasm]. r_1192_5_rvs_complex_formation, no gene assigned.
- YPR021C_folding [mitochondrion] -> r_1194_complex [cytoplasm]. r_1194_complex_formation, no gene assigned.
- YDR508C_folding [mitochondrion] -> r_1199_2_fwd_complex [cytoplasm]. r_1199_2_fwd_complex_formation, no gene assigned.
- YDR508C_folding [mitochondrion] -> r_1199_2_rvs_complex [cytoplasm]. r_1199_2_rvs_complex_formation, no gene assigned.
- YDR508C_folding [mitochondrion] -> r_1211_5_fwd_complex [cytoplasm]. r_1211_5_fwd_complex_formation, no gene assigned.
- YDR508C_folding [mitochondrion] -> r_1211_5_rvs_complex [cytoplasm]. r_1211_5_rvs_complex_formation, no gene assigned.
- YDR508C_folding [mitochondrion] -> r_1214_4_fwd_complex [cytoplasm]. r_1214_4_fwd_complex_formation, no gene assigned.
- YDR508C_folding [mitochondrion] -> r_1214_4_rvs_complex [cytoplasm]. r_1214_4_rvs_complex_formation, no gene assigned.
- YDR508C_folding [mitochondrion] -> r_1217_2_fwd_complex [cytoplasm]. r_1217_2_fwd_complex_formation, no gene assigned.
- YDR508C_folding [mitochondrion] -> r_1217_2_rvs_complex [cytoplasm]. r_1217_2_rvs_complex_formation, no gene assigned.
- YDR508C_folding [mitochondrion] -> r_1218_4_fwd_complex [cytoplasm]. r_1218_4_fwd_complex_formation, no gene assigned.
- YDR508C_folding [mitochondrion] -> r_1218_4_rvs_complex [cytoplasm]. r_1218_4_rvs_complex_formation, no gene assigned.
- YLR348C_folding [mitochondrion] -> r_1226_complex [cytoplasm]. r_1226_complex_formation, no gene assigned.
- YBR180W_folding [peroxisome] -> r_1228_complex [cytoplasm]. r_1228_complex_formation, no gene assigned.
- YEL006W_folding [mitochondrion] -> r_1229_1_complex [cytoplasm]. r_1229_1_complex_formation, no gene assigned.
- YIL006W_folding [mitochondrion] -> r_1229_2_complex [cytoplasm]. r_1229_2_complex_formation, no gene assigned.
- YIL006W_folding [mitochondrion] -> r_1230_complex [cytoplasm]. r_1230_complex_formation, no gene assigned.
- YIL006W_folding [mitochondrion] -> r_1231_complex [cytoplasm]. r_1231_complex_formation, no gene assigned.
- YIL006W_folding [mitochondrion] -> r_1232_complex [cytoplasm]. r_1232_complex_formation, no gene assigned.
- YOR130C_folding [mitochondrion] -> r_1237_complex [cytoplasm]. r_1237_complex_formation, no gene assigned.
- YKL120W_folding [mitochondrion] -> r_1239_complex [cytoplasm]. r_1239_complex_formation, no gene assigned.
- YER053C_folding [mitochondrion] -> r_1245_1_complex [cytoplasm]. r_1245_1_complex_formation, no gene assigned.
- YJR077C_folding [mitochondrion] -> r_1245_2_complex [cytoplasm]. r_1245_2_complex_formation, no gene assigned.
- YNL003C_folding [mitochondrion] -> r_1256_fwd_complex [cytoplasm]. r_1256_fwd_complex_formation, no gene assigned.
- YNL003C_folding [mitochondrion] -> r_1256_rvs_complex [cytoplasm]. r_1256_rvs_complex_formation, no gene assigned.
- YLR348C_folding [mitochondrion] -> r_1264_complex [cytoplasm]. r_1264_complex_formation, no gene assigned.
- YJR095W_folding [mitochondrion] -> r_1265_complex [cytoplasm]. r_1265_complex_formation, no gene assigned.
- YGR096W_folding [mitochondrion] -> r_1269_complex [cytoplasm]. r_1269_complex_formation, no gene assigned.
- YBR192W_folding [mitochondrion] -> r_1275_complex [cytoplasm]. r_1275_complex_formation, no gene assigned.
- YBR192W_folding [mitochondrion] -> r_1276_complex [cytoplasm]. r_1276_complex_formation, no gene assigned.
- YKL120W_folding [mitochondrion] -> r_1574_fwd_complex [cytoplasm]. r_1574_fwd_complex_formation, no gene assigned.
- YKL120W_folding [mitochondrion] -> r_1574_rvs_complex [cytoplasm]. r_1574_rvs_complex_formation, no gene assigned.
- YER037W_folding [nucleus] -> r_1619_complex [cytoplasm]. r_1619_complex_formation, no gene assigned.
- YER183C_folding [mitochondrion] -> r_1623_complex [cytoplasm]. r_1623_complex_formation, no gene assigned.
- YER183C_folding [mitochondrion] -> r_1624_complex [cytoplasm]. r_1624_complex_formation, no gene assigned.
- YPR011C_folding [mitochondrion] -> r_1642_fwd_complex [cytoplasm]. r_1642_fwd_complex_formation, no gene assigned.
- YPR011C_folding [mitochondrion] -> r_1642_rvs_complex [cytoplasm]. r_1642_rvs_complex_formation, no gene assigned.
- YBR147W_folding [mitochondrion] -> r_1657_complex [cytoplasm]. r_1657_complex_formation, no gene assigned.
- YDR508C_folding [mitochondrion] -> r_1658_complex [cytoplasm]. r_1658_complex_formation, no gene assigned.
- YGL104C_folding [mitochondrion] -> r_1805_2_fwd_complex [cytoplasm]. r_1805_2_fwd_complex_formation, no gene assigned.
- YGL104C_folding [mitochondrion] -> r_1805_2_rvs_complex [cytoplasm]. r_1805_2_rvs_complex_formation, no gene assigned.
- YPR058W_folding [mitochondrion] -> r_1811_fwd_complex [cytoplasm]. r_1811_fwd_complex_formation, no gene assigned.
- YPR058W_folding [mitochondrion] -> r_1811_rvs_complex [cytoplasm]. r_1811_rvs_complex_formation, no gene assigned.
- YBR147W_folding [mitochondrion] -> r_1837_complex [cytoplasm]. r_1837_complex_formation, no gene assigned.
- YDL131W_folding [mitochondrion] -> r_1838_1_complex [cytoplasm]. r_1838_1_complex_formation, no gene assigned.
- YOR100C_folding [mitochondrion] -> r_1882_complex [cytoplasm]. r_1882_complex_formation, no gene assigned.
- YBR147W_folding [mitochondrion] -> r_1919_complex [cytoplasm]. r_1919_complex_formation, no gene assigned.
- YDR508C_folding [mitochondrion] -> r_1935_complex [cytoplasm]. r_1935_complex_formation, no gene assigned.
- YOR100C_folding [mitochondrion] -> r_1976_complex [cytoplasm]. r_1976_complex_formation, no gene assigned.
- YGL080W_folding [mitochondrion] + YGR243W_folding [mitochondrion] -> r_2034_1_complex [cytoplasm]. r_2034_1_complex_formation, no gene assigned.
- YGL080W_folding [mitochondrion] + YHR162W_folding [mitochondrion] -> r_2034_2_complex [cytoplasm]. r_2034_2_complex_formation, no gene assigned.
- YDR508C_folding [mitochondrion] -> r_2045_fwd_complex [cytoplasm]. r_2045_fwd_complex_formation, no gene assigned.
- YDR508C_folding [mitochondrion] -> r_2045_rvs_complex [cytoplasm]. r_2045_rvs_complex_formation, no gene assigned.
- YDR508C_folding [mitochondrion] -> r_2072_complex [cytoplasm]. r_2072_complex_formation, no gene assigned.
- 4 YBR145W_folding [nucleus] -> r_2115_1_complex [cytoplasm]. r_2115_1_complex_formation, no gene assigned.
- YMR110C_folding [mitochondrion] -> r_2116_1_complex [cytoplasm]. r_2116_1_complex_formation, no gene assigned.
- YER073W_folding [mitochondrion] -> r_2116_3_complex [cytoplasm]. r_2116_3_complex_formation, no gene assigned.
- YOR374W_folding [mitochondrion] -> r_2116_4_complex [cytoplasm]. r_2116_4_complex_formation, no gene assigned.
- 2 YKR043C_folding [nucleus] -> r_2126_complex [cytoplasm]. r_2126_complex_formation, no gene assigned.
- 2 YDL066W_folding [mitochondrion] -> r_2131_complex [cytoplasm]. r_2131_complex_formation, no gene assigned.
- YOR222W_folding [mitochondrion] -> r_2132_1_complex [cytoplasm]. r_2132_1_complex_formation, no gene assigned.
- YPL134C_folding [mitochondrion] -> r_2132_2_complex [cytoplasm]. r_2132_2_complex_formation, no gene assigned.
- YKL192C_folding [mitochondrion] + YER061C_folding [mitochondrion] -> r_2142_complex [cytoplasm]. r_2142_complex_formation, no gene assigned.
- YKL192C_folding [mitochondrion] + YER061C_folding [mitochondrion] -> r_2143_complex [cytoplasm]. r_2143_complex_formation, no gene assigned.
- YKL192C_folding [mitochondrion] + YER061C_folding [mitochondrion] -> r_2144_complex [cytoplasm]. r_2144_complex_formation, no gene assigned.
- 2 YKL055C_folding [mitochondrion] -> r_2145_complex [cytoplasm]. r_2145_complex_formation, no gene assigned.
- 2 YKL055C_folding [mitochondrion] -> r_2146_complex [cytoplasm]. r_2146_complex_formation, no gene assigned.
- 2 YKL055C_folding [mitochondrion] -> r_2147_complex [cytoplasm]. r_2147_complex_formation, no gene assigned.
- YHR067W_folding [mitochondrion] -> r_2148_fwd_complex [cytoplasm]. r_2148_fwd_complex_formation, no gene assigned.
- YHR067W_folding [mitochondrion] -> r_2148_rvs_complex [cytoplasm]. r_2148_rvs_complex_formation, no gene assigned.
- YHR067W_folding [mitochondrion] -> r_2149_fwd_complex [cytoplasm]. r_2149_fwd_complex_formation, no gene assigned.
- YHR067W_folding [mitochondrion] -> r_2149_rvs_complex [cytoplasm]. r_2149_rvs_complex_formation, no gene assigned.
- YHR067W_folding [mitochondrion] -> r_2150_fwd_complex [cytoplasm]. r_2150_fwd_complex_formation, no gene assigned.
- YHR067W_folding [mitochondrion] -> r_2150_rvs_complex [cytoplasm]. r_2150_rvs_complex_formation, no gene assigned.
- YBR026C_folding [mitochondrion] -> r_2151_complex [cytoplasm]. r_2151_complex_formation, no gene assigned.
- YBR026C_folding [mitochondrion] -> r_2152_complex [cytoplasm]. r_2152_complex_formation, no gene assigned.
- YBR026C_folding [mitochondrion] -> r_2153_complex [cytoplasm]. r_2153_complex_formation, no gene assigned.
- YJL196C_folding [endoplasmic reticulum] -> r_2154_complex [cytoplasm]. r_2154_complex_formation, no gene assigned.
- YJL196C_folding [endoplasmic reticulum] -> r_2155_complex [cytoplasm]. r_2155_complex_formation, no gene assigned.
- YCR034W_folding [endoplasmic reticulum] -> r_2156_complex [cytoplasm]. r_2156_complex_formation, no gene assigned.
- YCR034W_folding [endoplasmic reticulum] -> r_2157_1_complex [cytoplasm]. r_2157_1_complex_formation, no gene assigned.
- YLR372W_folding [endoplasmic reticulum] -> r_2157_2_complex [cytoplasm]. r_2157_2_complex_formation, no gene assigned.
- YCR034W_folding [endoplasmic reticulum] -> r_2158_1_complex [cytoplasm]. r_2158_1_complex_formation, no gene assigned.
- YLR372W_folding [endoplasmic reticulum] -> r_2158_2_complex [cytoplasm]. r_2158_2_complex_formation, no gene assigned.
- YCR034W_folding [endoplasmic reticulum] -> r_2159_1_complex [cytoplasm]. r_2159_1_complex_formation, no gene assigned.
- YLR372W_folding [endoplasmic reticulum] -> r_2159_2_complex [cytoplasm]. r_2159_2_complex_formation, no gene assigned.
- YLR372W_folding [endoplasmic reticulum] -> r_2160_complex [cytoplasm]. r_2160_complex_formation, no gene assigned.
- 4 YJR019C_folding [mitochondrion] -> r_2232_complex [cytoplasm]. r_2232_complex_formation, no gene assigned.
- 4 YJR019C_folding [mitochondrion] -> r_2233_complex [cytoplasm]. r_2233_complex_formation, no gene assigned.
- 4 YJR019C_folding [mitochondrion] -> r_2234_complex [cytoplasm]. r_2234_complex_formation, no gene assigned.
- 4 YJR019C_folding [mitochondrion] -> r_2235_complex [cytoplasm]. r_2235_complex_formation, no gene assigned.
- YGL205W_folding [peroxisome] -> r_2236_complex [cytoplasm]. r_2236_complex_formation, no gene assigned.
- YGL205W_folding [peroxisome] -> r_2237_complex [cytoplasm]. r_2237_complex_formation, no gene assigned.
- YGL205W_folding [peroxisome] -> r_2238_complex [cytoplasm]. r_2238_complex_formation, no gene assigned.
- YGL205W_folding [peroxisome] -> r_2239_complex [cytoplasm]. r_2239_complex_formation, no gene assigned.
- YGL205W_folding [peroxisome] -> r_2240_complex [cytoplasm]. r_2240_complex_formation, no gene assigned.
- YGL205W_folding [peroxisome] -> r_2241_complex [cytoplasm]. r_2241_complex_formation, no gene assigned.
- YGL205W_folding [peroxisome] -> r_2242_complex [cytoplasm]. r_2242_complex_formation, no gene assigned.
- YGL205W_folding [peroxisome] -> r_2243_complex [cytoplasm]. r_2243_complex_formation, no gene assigned.
- YGL205W_folding [peroxisome] -> r_2244_complex [cytoplasm]. r_2244_complex_formation, no gene assigned.
- YGL205W_folding [peroxisome] -> r_2245_complex [cytoplasm]. r_2245_complex_formation, no gene assigned.
- YGL205W_folding [peroxisome] -> r_2246_complex [cytoplasm]. r_2246_complex_formation, no gene assigned.
- YGL205W_folding [peroxisome] -> r_2247_complex [cytoplasm]. r_2247_complex_formation, no gene assigned.
- YKR009C_folding [peroxisome] -> r_2248_complex [cytoplasm]. r_2248_complex_formation, no gene assigned.
- YKR009C_folding [peroxisome] -> r_2249_complex [cytoplasm]. r_2249_complex_formation, no gene assigned.
- YKR009C_folding [peroxisome] -> r_2250_complex [cytoplasm]. r_2250_complex_formation, no gene assigned.
- YKR009C_folding [peroxisome] -> r_2251_complex [cytoplasm]. r_2251_complex_formation, no gene assigned.
- YKR009C_folding [peroxisome] -> r_2252_complex [cytoplasm]. r_2252_complex_formation, no gene assigned.
- YKR009C_folding [peroxisome] -> r_2253_complex [cytoplasm]. r_2253_complex_formation, no gene assigned.
- YKR009C_folding [peroxisome] -> r_2254_complex [cytoplasm]. r_2254_complex_formation, no gene assigned.
- YKR009C_folding [peroxisome] -> r_2255_complex [cytoplasm]. r_2255_complex_formation, no gene assigned.
- YKR009C_folding [peroxisome] -> r_2256_complex [cytoplasm]. r_2256_complex_formation, no gene assigned.
- YKR009C_folding [peroxisome] -> r_2257_complex [cytoplasm]. r_2257_complex_formation, no gene assigned.
- YKR009C_folding [peroxisome] -> r_2258_complex [cytoplasm]. r_2258_complex_formation, no gene assigned.
- YKR009C_folding [peroxisome] -> r_2259_complex [cytoplasm]. r_2259_complex_formation, no gene assigned.
- YKR009C_folding [peroxisome] -> r_2260_complex [cytoplasm]. r_2260_complex_formation, no gene assigned.
- YKR009C_folding [peroxisome] -> r_2261_complex [cytoplasm]. r_2261_complex_formation, no gene assigned.
- YKR009C_folding [peroxisome] -> r_2262_complex [cytoplasm]. r_2262_complex_formation, no gene assigned.
- YKR009C_folding [peroxisome] -> r_2263_complex [cytoplasm]. r_2263_complex_formation, no gene assigned.
- YKR009C_folding [peroxisome] -> r_2264_complex [cytoplasm]. r_2264_complex_formation, no gene assigned.
- YKR009C_folding [peroxisome] -> r_2265_complex [cytoplasm]. r_2265_complex_formation, no gene assigned.
- YKR009C_folding [peroxisome] -> r_2266_complex [cytoplasm]. r_2266_complex_formation, no gene assigned.
- YKR009C_folding [peroxisome] -> r_2267_complex [cytoplasm]. r_2267_complex_formation, no gene assigned.
- YKR009C_folding [peroxisome] -> r_2268_complex [cytoplasm]. r_2268_complex_formation, no gene assigned.
- YKR009C_folding [peroxisome] -> r_2269_complex [cytoplasm]. r_2269_complex_formation, no gene assigned.
- YKR009C_folding [peroxisome] -> r_2270_complex [cytoplasm]. r_2270_complex_formation, no gene assigned.
- YKR009C_folding [peroxisome] -> r_2271_complex [cytoplasm]. r_2271_complex_formation, no gene assigned.
- YKR009C_folding [peroxisome] -> r_2272_complex [cytoplasm]. r_2272_complex_formation, no gene assigned.
- YKR009C_folding [peroxisome] -> r_2273_complex [cytoplasm]. r_2273_complex_formation, no gene assigned.
- YKR009C_folding [peroxisome] -> r_2274_complex [cytoplasm]. r_2274_complex_formation, no gene assigned.
- YKR009C_folding [peroxisome] -> r_2275_complex [cytoplasm]. r_2275_complex_formation, no gene assigned.
- YKR009C_folding [peroxisome] -> r_2276_complex [cytoplasm]. r_2276_complex_formation, no gene assigned.
- YKR009C_folding [peroxisome] -> r_2277_complex [cytoplasm]. r_2277_complex_formation, no gene assigned.
- YKR009C_folding [peroxisome] -> r_2278_complex [cytoplasm]. r_2278_complex_formation, no gene assigned.
- YKR009C_folding [peroxisome] -> r_2279_complex [cytoplasm]. r_2279_complex_formation, no gene assigned.
- YKR009C_folding [peroxisome] -> r_2280_complex [cytoplasm]. r_2280_complex_formation, no gene assigned.
- YKR009C_folding [peroxisome] -> r_2281_complex [cytoplasm]. r_2281_complex_formation, no gene assigned.
- YKR009C_folding [peroxisome] -> r_2282_complex [cytoplasm]. r_2282_complex_formation, no gene assigned.
- 2 YIL160C_folding [mitochondrion] -> r_2283_complex [cytoplasm]. r_2283_complex_formation, no gene assigned.
- 2 YIL160C_folding [mitochondrion] -> r_2284_complex [cytoplasm]. r_2284_complex_formation, no gene assigned.
- 2 YIL160C_folding [mitochondrion] -> r_2285_complex [cytoplasm]. r_2285_complex_formation, no gene assigned.
- 2 YIL160C_folding [mitochondrion] -> r_2286_complex [cytoplasm]. r_2286_complex_formation, no gene assigned.
- 2 YIL160C_folding [mitochondrion] -> r_2287_complex [cytoplasm]. r_2287_complex_formation, no gene assigned.
- 2 YIL160C_folding [mitochondrion] -> r_2288_complex [cytoplasm]. r_2288_complex_formation, no gene assigned.
- 2 YIL160C_folding [mitochondrion] -> r_2289_complex [cytoplasm]. r_2289_complex_formation, no gene assigned.
- 2 YIL160C_folding [mitochondrion] -> r_2290_complex [cytoplasm]. r_2290_complex_formation, no gene assigned.
- 2 YIL160C_folding [mitochondrion] -> r_2291_complex [cytoplasm]. r_2291_complex_formation, no gene assigned.
- 2 YIL160C_folding [mitochondrion] -> r_2292_complex [cytoplasm]. r_2292_complex_formation, no gene assigned.
- 2 YIL160C_folding [mitochondrion] -> r_2293_complex [cytoplasm]. r_2293_complex_formation, no gene assigned.
- 2 YIL160C_folding [mitochondrion] -> r_2294_complex [cytoplasm]. r_2294_complex_formation, no gene assigned.
- 6 YLR284C_folding [peroxisome] -> r_2295_complex [cytoplasm]. r_2295_complex_formation, no gene assigned.
- 6 YLR284C_folding [peroxisome] -> r_2296_complex [cytoplasm]. r_2296_complex_formation, no gene assigned.
- 6 YLR284C_folding [peroxisome] -> r_2297_complex [cytoplasm]. r_2297_complex_formation, no gene assigned.
- 6 YLR284C_folding [peroxisome] -> r_2298_complex [cytoplasm]. r_2298_complex_formation, no gene assigned.
- 6 YLR284C_folding [peroxisome] -> r_2299_complex [cytoplasm]. r_2299_complex_formation, no gene assigned.
- 6 YLR284C_folding [peroxisome] -> r_2300_complex [cytoplasm]. r_2300_complex_formation, no gene assigned.
- YNL202W_folding [peroxisome] -> r_2303_complex [cytoplasm]. r_2303_complex_formation, no gene assigned.
- YNL202W_folding [peroxisome] -> r_2304_complex [cytoplasm]. r_2304_complex_formation, no gene assigned.
- YIL124W_folding [endoplasmic reticulum] -> r_2324_complex [cytoplasm]. r_2324_complex_formation, no gene assigned.
- YIL124W_folding [endoplasmic reticulum] -> r_2325_complex [cytoplasm]. r_2325_complex_formation, no gene assigned.
- YIL124W_folding [endoplasmic reticulum] -> r_2326_complex [cytoplasm]. r_2326_complex_formation, no gene assigned.
- YIL124W_folding [endoplasmic reticulum] -> r_2327_complex [cytoplasm]. r_2327_complex_formation, no gene assigned.
- YIL124W_folding [endoplasmic reticulum] -> r_2328_complex [cytoplasm]. r_2328_complex_formation, no gene assigned.
- YIL124W_folding [endoplasmic reticulum] -> r_2329_complex [cytoplasm]. r_2329_complex_formation, no gene assigned.
- YIL124W_folding [endoplasmic reticulum] -> r_2330_complex [cytoplasm]. r_2330_complex_formation, no gene assigned.
- YIL124W_folding [endoplasmic reticulum] -> r_2331_complex [cytoplasm]. r_2331_complex_formation, no gene assigned.
- YDL052C_folding [endoplasmic reticulum] -> r_2333_1_complex [cytoplasm]. r_2333_1_complex_formation, no gene assigned.
- YDL052C_folding [endoplasmic reticulum] -> r_2335_1_complex [cytoplasm]. r_2335_1_complex_formation, no gene assigned.
- YDL052C_folding [endoplasmic reticulum] -> r_2337_1_complex [cytoplasm]. r_2337_1_complex_formation, no gene assigned.
- YDL052C_folding [endoplasmic reticulum] -> r_2339_1_complex [cytoplasm]. r_2339_1_complex_formation, no gene assigned.
- YDL052C_folding [endoplasmic reticulum] -> r_2340_1_complex [cytoplasm]. r_2340_1_complex_formation, no gene assigned.
- YDL052C_folding [endoplasmic reticulum] -> r_2341_1_complex [cytoplasm]. r_2341_1_complex_formation, no gene assigned.
- YDL052C_folding [endoplasmic reticulum] -> r_2342_1_complex [cytoplasm]. r_2342_1_complex_formation, no gene assigned.
- YDL052C_folding [endoplasmic reticulum] -> r_2343_1_complex [cytoplasm]. r_2343_1_complex_formation, no gene assigned.
- YBR029C_folding [endoplasmic reticulum] -> r_2432_fwd_complex [cytoplasm]. r_2432_fwd_complex_formation, no gene assigned.
- YBR029C_folding [endoplasmic reticulum] -> r_2432_rvs_complex [cytoplasm]. r_2432_rvs_complex_formation, no gene assigned.
- YBR029C_folding [endoplasmic reticulum] -> r_2433_fwd_complex [cytoplasm]. r_2433_fwd_complex_formation, no gene assigned.
- YBR029C_folding [endoplasmic reticulum] -> r_2433_rvs_complex [cytoplasm]. r_2433_rvs_complex_formation, no gene assigned.
- YBR029C_folding [endoplasmic reticulum] -> r_2434_fwd_complex [cytoplasm]. r_2434_fwd_complex_formation, no gene assigned.
- YBR029C_folding [endoplasmic reticulum] -> r_2434_rvs_complex [cytoplasm]. r_2434_rvs_complex_formation, no gene assigned.
- YBR029C_folding [endoplasmic reticulum] -> r_2435_fwd_complex [cytoplasm]. r_2435_fwd_complex_formation, no gene assigned.
- YBR029C_folding [endoplasmic reticulum] -> r_2435_rvs_complex [cytoplasm]. r_2435_rvs_complex_formation, no gene assigned.
- YBR029C_folding [endoplasmic reticulum] -> r_2436_fwd_complex [cytoplasm]. r_2436_fwd_complex_formation, no gene assigned.
- YBR029C_folding [endoplasmic reticulum] -> r_2436_rvs_complex [cytoplasm]. r_2436_rvs_complex_formation, no gene assigned.
- YBR029C_folding [endoplasmic reticulum] -> r_2437_fwd_complex [cytoplasm]. r_2437_fwd_complex_formation, no gene assigned.
- YBR029C_folding [endoplasmic reticulum] -> r_2437_rvs_complex [cytoplasm]. r_2437_rvs_complex_formation, no gene assigned.
- YBR029C_folding [endoplasmic reticulum] -> r_2438_fwd_complex [cytoplasm]. r_2438_fwd_complex_formation, no gene assigned.
- YBR029C_folding [endoplasmic reticulum] -> r_2438_rvs_complex [cytoplasm]. r_2438_rvs_complex_formation, no gene assigned.
- YBR029C_folding [endoplasmic reticulum] -> r_2439_fwd_complex [cytoplasm]. r_2439_fwd_complex_formation, no gene assigned.
- YBR029C_folding [endoplasmic reticulum] -> r_2439_rvs_complex [cytoplasm]. r_2439_rvs_complex_formation, no gene assigned.
- YBR029C_folding [endoplasmic reticulum] -> r_2440_fwd_complex [cytoplasm]. r_2440_fwd_complex_formation, no gene assigned.
- YBR029C_folding [endoplasmic reticulum] -> r_2440_rvs_complex [cytoplasm]. r_2440_rvs_complex_formation, no gene assigned.
- YBR029C_folding [endoplasmic reticulum] -> r_2441_fwd_complex [cytoplasm]. r_2441_fwd_complex_formation, no gene assigned.
- YBR029C_folding [endoplasmic reticulum] -> r_2441_rvs_complex [cytoplasm]. r_2441_rvs_complex_formation, no gene assigned.
- YBR029C_folding [endoplasmic reticulum] -> r_2442_fwd_complex [cytoplasm]. r_2442_fwd_complex_formation, no gene assigned.
- YBR029C_folding [endoplasmic reticulum] -> r_2442_rvs_complex [cytoplasm]. r_2442_rvs_complex_formation, no gene assigned.
- YBR029C_folding [endoplasmic reticulum] -> r_2443_fwd_complex [cytoplasm]. r_2443_fwd_complex_formation, no gene assigned.
- YBR029C_folding [endoplasmic reticulum] -> r_2443_rvs_complex [cytoplasm]. r_2443_rvs_complex_formation, no gene assigned.
- YBR029C_folding [endoplasmic reticulum] -> r_2444_fwd_complex [cytoplasm]. r_2444_fwd_complex_formation, no gene assigned.
- YBR029C_folding [endoplasmic reticulum] -> r_2444_rvs_complex [cytoplasm]. r_2444_rvs_complex_formation, no gene assigned.
- YBR029C_folding [endoplasmic reticulum] -> r_2445_fwd_complex [cytoplasm]. r_2445_fwd_complex_formation, no gene assigned.
- YBR029C_folding [endoplasmic reticulum] -> r_2445_rvs_complex [cytoplasm]. r_2445_rvs_complex_formation, no gene assigned.
- YER026C_folding [endoplasmic reticulum] -> r_2446_complex [cytoplasm]. r_2446_complex_formation, no gene assigned.
- YER026C_folding [endoplasmic reticulum] -> r_2447_complex [cytoplasm]. r_2447_complex_formation, no gene assigned.
- YER026C_folding [endoplasmic reticulum] -> r_2448_complex [cytoplasm]. r_2448_complex_formation, no gene assigned.
- YER026C_folding [endoplasmic reticulum] -> r_2449_complex [cytoplasm]. r_2449_complex_formation, no gene assigned.
- YER026C_folding [endoplasmic reticulum] -> r_2450_complex [cytoplasm]. r_2450_complex_formation, no gene assigned.
- YER026C_folding [endoplasmic reticulum] -> r_2451_complex [cytoplasm]. r_2451_complex_formation, no gene assigned.
- YER026C_folding [endoplasmic reticulum] -> r_2452_complex [cytoplasm]. r_2452_complex_formation, no gene assigned.
- YER026C_folding [endoplasmic reticulum] -> r_2453_complex [cytoplasm]. r_2453_complex_formation, no gene assigned.
- YPR113W_folding [mitochondrion] -> r_2454_complex [cytoplasm]. r_2454_complex_formation, no gene assigned.
- YPR113W_folding [mitochondrion] -> r_2455_complex [cytoplasm]. r_2455_complex_formation, no gene assigned.
- YPR113W_folding [mitochondrion] -> r_2456_complex [cytoplasm]. r_2456_complex_formation, no gene assigned.
- YPR113W_folding [mitochondrion] -> r_2457_complex [cytoplasm]. r_2457_complex_formation, no gene assigned.
- YPR113W_folding [mitochondrion] -> r_2458_complex [cytoplasm]. r_2458_complex_formation, no gene assigned.
- YPR113W_folding [mitochondrion] -> r_2459_complex [cytoplasm]. r_2459_complex_formation, no gene assigned.
- YPR113W_folding [mitochondrion] -> r_2460_complex [cytoplasm]. r_2460_complex_formation, no gene assigned.
- YPR113W_folding [mitochondrion] -> r_2461_complex [cytoplasm]. r_2461_complex_formation, no gene assigned.
- YBR042C_folding [lipid particle] -> r_2462_fwd_complex [cytoplasm]. r_2462_fwd_complex_formation, no gene assigned.
- YBR042C_folding [lipid particle] -> r_2462_rvs_complex [cytoplasm]. r_2462_rvs_complex_formation, no gene assigned.
- YBR042C_folding [lipid particle] -> r_2463_fwd_complex [cytoplasm]. r_2463_fwd_complex_formation, no gene assigned.
- YBR042C_folding [lipid particle] -> r_2463_rvs_complex [cytoplasm]. r_2463_rvs_complex_formation, no gene assigned.
- YNL169C_folding [mitochondrion] -> r_2464_complex [cytoplasm]. r_2464_complex_formation, no gene assigned.
- YNL169C_folding [mitochondrion] -> r_2465_complex [cytoplasm]. r_2465_complex_formation, no gene assigned.
- YNL169C_folding [mitochondrion] -> r_2466_complex [cytoplasm]. r_2466_complex_formation, no gene assigned.
- YNL169C_folding [mitochondrion] -> r_2467_complex [cytoplasm]. r_2467_complex_formation, no gene assigned.
- YNL169C_folding [mitochondrion] -> r_2468_complex [cytoplasm]. r_2468_complex_formation, no gene assigned.
- YNL169C_folding [mitochondrion] -> r_2469_complex [cytoplasm]. r_2469_complex_formation, no gene assigned.
- YNL169C_folding [mitochondrion] -> r_2470_complex [cytoplasm]. r_2470_complex_formation, no gene assigned.
- YNL169C_folding [mitochondrion] -> r_2471_complex [cytoplasm]. r_2471_complex_formation, no gene assigned.
- YGR170W_folding [Golgi] -> r_2472_complex [cytoplasm]. r_2472_complex_formation, no gene assigned.
- YGR170W_folding [Golgi] -> r_2473_complex [cytoplasm]. r_2473_complex_formation, no gene assigned.
- YGR170W_folding [Golgi] -> r_2474_complex [cytoplasm]. r_2474_complex_formation, no gene assigned.
- YGR170W_folding [Golgi] -> r_2475_complex [cytoplasm]. r_2475_complex_formation, no gene assigned.
- YGR170W_folding [Golgi] -> r_2476_complex [cytoplasm]. r_2476_complex_formation, no gene assigned.
- YGR170W_folding [Golgi] -> r_2477_complex [cytoplasm]. r_2477_complex_formation, no gene assigned.
- YGR170W_folding [Golgi] -> r_2478_complex [cytoplasm]. r_2478_complex_formation, no gene assigned.
- YGR170W_folding [Golgi] -> r_2479_complex [cytoplasm]. r_2479_complex_formation, no gene assigned.
- YGR170W_folding [Golgi] -> r_2480_complex [cytoplasm]. r_2480_complex_formation, no gene assigned.
- YGR170W_folding [Golgi] -> r_2481_complex [cytoplasm]. r_2481_complex_formation, no gene assigned.
- YGR170W_folding [Golgi] -> r_2482_complex [cytoplasm]. r_2482_complex_formation, no gene assigned.
- YGR170W_folding [Golgi] -> r_2483_complex [cytoplasm]. r_2483_complex_formation, no gene assigned.
- YGR170W_folding [Golgi] -> r_2484_complex [cytoplasm]. r_2484_complex_formation, no gene assigned.
- YGR170W_folding [Golgi] -> r_2485_complex [cytoplasm]. r_2485_complex_formation, no gene assigned.
- YGR170W_folding [Golgi] -> r_2486_complex [cytoplasm]. r_2486_complex_formation, no gene assigned.
- YGR170W_folding [Golgi] -> r_2487_complex [cytoplasm]. r_2487_complex_formation, no gene assigned.
- YNL130C_folding [mitochondrion] -> r_2528_2_complex [cytoplasm]. r_2528_2_complex_formation, no gene assigned.
- YNL130C_folding [mitochondrion] -> r_2529_2_complex [cytoplasm]. r_2529_2_complex_formation, no gene assigned.
- YNL130C_folding [mitochondrion] -> r_2530_2_complex [cytoplasm]. r_2530_2_complex_formation, no gene assigned.
- YNL130C_folding [mitochondrion] -> r_2531_2_complex [cytoplasm]. r_2531_2_complex_formation, no gene assigned.
- YNL130C_folding [mitochondrion] -> r_2532_2_complex [cytoplasm]. r_2532_2_complex_formation, no gene assigned.
- YNL130C_folding [mitochondrion] -> r_2533_2_complex [cytoplasm]. r_2533_2_complex_formation, no gene assigned.
- YNL130C_folding [mitochondrion] -> r_2534_2_complex [cytoplasm]. r_2534_2_complex_formation, no gene assigned.
- YNL130C_folding [mitochondrion] -> r_2535_2_complex [cytoplasm]. r_2535_2_complex_formation, no gene assigned.
- YCL004W_folding [mitochondrion] -> r_2536_complex [cytoplasm]. r_2536_complex_formation, no gene assigned.
- YCL004W_folding [mitochondrion] -> r_2537_complex [cytoplasm]. r_2537_complex_formation, no gene assigned.
- YCL004W_folding [mitochondrion] -> r_2538_complex [cytoplasm]. r_2538_complex_formation, no gene assigned.
- YCL004W_folding [mitochondrion] -> r_2539_complex [cytoplasm]. r_2539_complex_formation, no gene assigned.
- YCL004W_folding [mitochondrion] -> r_2540_complex [cytoplasm]. r_2540_complex_formation, no gene assigned.
- YCL004W_folding [mitochondrion] -> r_2541_complex [cytoplasm]. r_2541_complex_formation, no gene assigned.
- YHR100C_folding [mitochondrion] -> r_2542_complex [cytoplasm]. r_2542_complex_formation, no gene assigned.
- YHR100C_folding [mitochondrion] -> r_2543_complex [cytoplasm]. r_2543_complex_formation, no gene assigned.
- YHR100C_folding [mitochondrion] -> r_2544_complex [cytoplasm]. r_2544_complex_formation, no gene assigned.
- YHR100C_folding [mitochondrion] -> r_2545_complex [cytoplasm]. r_2545_complex_formation, no gene assigned.
- YHR100C_folding [mitochondrion] -> r_2546_complex [cytoplasm]. r_2546_complex_formation, no gene assigned.
- YHR100C_folding [mitochondrion] -> r_2547_complex [cytoplasm]. r_2547_complex_formation, no gene assigned.
- YDL142C_folding [mitochondrion] -> r_2548_complex [cytoplasm]. r_2548_complex_formation, no gene assigned.
- YDL142C_folding [mitochondrion] -> r_2549_complex [cytoplasm]. r_2549_complex_formation, no gene assigned.
- YDL142C_folding [mitochondrion] -> r_2550_complex [cytoplasm]. r_2550_complex_formation, no gene assigned.
- YDL142C_folding [mitochondrion] -> r_2551_complex [cytoplasm]. r_2551_complex_formation, no gene assigned.
- YDL142C_folding [mitochondrion] -> r_2552_complex [cytoplasm]. r_2552_complex_formation, no gene assigned.
- YDL142C_folding [mitochondrion] -> r_2553_complex [cytoplasm]. r_2553_complex_formation, no gene assigned.
- YDL142C_folding [mitochondrion] -> r_2554_complex [cytoplasm]. r_2554_complex_formation, no gene assigned.
- YDL142C_folding [mitochondrion] -> r_2555_complex [cytoplasm]. r_2555_complex_formation, no gene assigned.
- YDL142C_folding [mitochondrion] -> r_2556_complex [cytoplasm]. r_2556_complex_formation, no gene assigned.
- YDL142C_folding [mitochondrion] -> r_2557_complex [cytoplasm]. r_2557_complex_formation, no gene assigned.
- YDL142C_folding [mitochondrion] -> r_2558_complex [cytoplasm]. r_2558_complex_formation, no gene assigned.
- YDL142C_folding [mitochondrion] -> r_2559_complex [cytoplasm]. r_2559_complex_formation, no gene assigned.
- YDL142C_folding [mitochondrion] -> r_2560_complex [cytoplasm]. r_2560_complex_formation, no gene assigned.
- YDL142C_folding [mitochondrion] -> r_2561_complex [cytoplasm]. r_2561_complex_formation, no gene assigned.
- YDL142C_folding [mitochondrion] -> r_2562_complex [cytoplasm]. r_2562_complex_formation, no gene assigned.
- YDL142C_folding [mitochondrion] -> r_2563_complex [cytoplasm]. r_2563_complex_formation, no gene assigned.
- YDL142C_folding [mitochondrion] -> r_2564_complex [cytoplasm]. r_2564_complex_formation, no gene assigned.
- YDL142C_folding [mitochondrion] -> r_2565_complex [cytoplasm]. r_2565_complex_formation, no gene assigned.
- YDL142C_folding [mitochondrion] -> r_2566_complex [cytoplasm]. r_2566_complex_formation, no gene assigned.
- YDL142C_folding [mitochondrion] -> r_2567_complex [cytoplasm]. r_2567_complex_formation, no gene assigned.
- YDL142C_folding [mitochondrion] -> r_2568_complex [cytoplasm]. r_2568_complex_formation, no gene assigned.
- YDL142C_folding [mitochondrion] -> r_2569_complex [cytoplasm]. r_2569_complex_formation, no gene assigned.
- YDL142C_folding [mitochondrion] -> r_2570_complex [cytoplasm]. r_2570_complex_formation, no gene assigned.
- YDL142C_folding [mitochondrion] -> r_2571_complex [cytoplasm]. r_2571_complex_formation, no gene assigned.
- YDL142C_folding [mitochondrion] -> r_2572_complex [cytoplasm]. r_2572_complex_formation, no gene assigned.
- YDL142C_folding [mitochondrion] -> r_2573_complex [cytoplasm]. r_2573_complex_formation, no gene assigned.
- YDL142C_folding [mitochondrion] -> r_2574_complex [cytoplasm]. r_2574_complex_formation, no gene assigned.
- YDL142C_folding [mitochondrion] -> r_2575_complex [cytoplasm]. r_2575_complex_formation, no gene assigned.
- YDL142C_folding [mitochondrion] -> r_2576_complex [cytoplasm]. r_2576_complex_formation, no gene assigned.
- YDL142C_folding [mitochondrion] -> r_2577_complex [cytoplasm]. r_2577_complex_formation, no gene assigned.
- YDL142C_folding [mitochondrion] -> r_2578_complex [cytoplasm]. r_2578_complex_formation, no gene assigned.
- YDL142C_folding [mitochondrion] -> r_2579_complex [cytoplasm]. r_2579_complex_formation, no gene assigned.
- YDL142C_folding [mitochondrion] -> r_2580_complex [cytoplasm]. r_2580_complex_formation, no gene assigned.
- YDL142C_folding [mitochondrion] -> r_2581_complex [cytoplasm]. r_2581_complex_formation, no gene assigned.
- YDL142C_folding [mitochondrion] -> r_2582_complex [cytoplasm]. r_2582_complex_formation, no gene assigned.
- YDL142C_folding [mitochondrion] -> r_2583_complex [cytoplasm]. r_2583_complex_formation, no gene assigned.
- YGR110W_folding [mitochondrion] -> r_2584_complex [cytoplasm]. r_2584_complex_formation, no gene assigned.
- YGR110W_folding [mitochondrion] -> r_2585_complex [cytoplasm]. r_2585_complex_formation, no gene assigned.
- YGR110W_folding [mitochondrion] -> r_2586_complex [cytoplasm]. r_2586_complex_formation, no gene assigned.
- YGR110W_folding [mitochondrion] -> r_2587_complex [cytoplasm]. r_2587_complex_formation, no gene assigned.
- YGR110W_folding [mitochondrion] -> r_2588_complex [cytoplasm]. r_2588_complex_formation, no gene assigned.
- YGR110W_folding [mitochondrion] -> r_2589_complex [cytoplasm]. r_2589_complex_formation, no gene assigned.
- YGR110W_folding [mitochondrion] -> r_2590_complex [cytoplasm]. r_2590_complex_formation, no gene assigned.